Lactobacillus jensenii 115-3-CHN (Tjmoutinho/Lactobacillus): Reactions with no subsystem (part 1 of 2)
Organism: Lactobacillus jensenii
238 reactions and 166 genes.

1. isohexadecanoyl-lipoteichoic acid synthesis (n=24), linked, unsubstituted, EC 2.7.8.12
   24 CDPglycerol + Diglucosyl-1,2 diisohexadecanoylglycerol <=> 24 CMP + 24 H+ + Isohexadecanoyllipoteichoic acid (n=24), linked, unsubstituted  (cytosol)
   Genes: 575605_._3_._peg_._1214

2. isohexadecanoyl-lipoteichoic acid synthesis (n=24), unlinked, D-alanine substituted
   24 ATP + 24 D-Alanine + Isohexadecanoyllipoteichoic acid (n=24), linked, unsubstituted => 24 PPi + 24 AMP + 48 H+ + Isohexadecanoyllipoteichoic acid (n=24), linked, D-alanine substituted  (cytosol)
   Genes: 575605_._3_._peg_._1168

3. isohexadecanoyl-lipoteichoic acid synthesis (n=24), linked, glucose substituted, EC 2.4.1.52
   24 UDP-glucose + Isohexadecanoyllipoteichoic acid (n=24), linked, unsubstituted <=> 24 UDP + Isohexadecanoyllipoteichoic acid (n=24), linked, glucose substituted  (cytosol)
   Genes: 575605_._3_._peg_._1217

4. (S,S)-Butane-2,3-diol:NAD+ oxidoreductase
   NAD + (S,S)-2,3-Butanediol <=> NADH + H+ + (S)-Acetoin  (cytosol)
   Genes: 575605_._3_._peg_._1481

5. DNA replication
   => DNA replication  (cytosol)
   Genes: (575605_._3_._peg_._1360 or 575605_._3_._peg_._725) and 575605_._3_._peg_._1122 and 575605_._3_._peg_._1124 and 575605_._3_._peg_._1125 and 575605_._3_._peg_._1128 and 575605_._3_._peg_._1129 and 575605_._3_._peg_._1225 and 575605_._3_._peg_._285 and 575605_._3_._peg_._306 and 575605_._3_._peg_._50 and 575605_._3_._peg_._51 and 575605_._3_._peg_._551 and 575605_._3_._peg_._58 and 575605_._3_._peg_._690 and 575605_._3_._peg_._731 and 575605_._3_._peg_._732 and 575605_._3_._peg_._739 and 575605_._3_._peg_._835 and 575605_._3_._peg_._841

6. GramPositiveBiomass auto biomass
   41.2914 ATP + 0.00793966 NAD + 0.00793966 NADP + 0.00793966 CoA + 0.00793966 FAD + 0.00793966 Pyridoxal phosphate + 0.00793966 S-Adenosyl-L-methionine + 0.261005 L-Glutamate + 0.00793966 Heme + 0.00793966 Mn2+ + 0.409331 Glycine + 0.00793966 Zn2+ + 0.267561 L-Alanine + 0.0424026 GTP + 0.323695 L-Lysine + 0.148326 L-Aspartate + 0.00793966 GSH + 0.00793966 Sulfate + 0.193398 L-Arginine + 0.0261242 CTP + 0.261005 L-Glutamine + 0.216753 L-Serine + 0.00793966 TPP + 0.00793966 Cu2+ + 0.113498 L-Methionine + 0.0282247 UTP + 0.00793966 Ca2+ + 0.0544956 L-Tryptophan + 0.176189 L-Phenylalanine + 41.257 H+ + 0.11104 L-Tyrosine + 0.056954 L-Cysteine + 0.00793966 Tetrahydrofolate + 0.00793966 Cl- + 0.34746 L-Leucine + 0.0177125 dATP + 0.00793966 Putrescine + 0.0819482 L-Histidine + 0.161028 L-Proline + 0.148326 L-Asparagine + 0.00793966 Co2+ + 0.307716 L-Valine + 0.186842 L-Threonine + 0.00793966 Calomide + 0.00793966 10-Formyltetrahydrofolate + 0.00793966 K+ + 0.00793966 Riboflavin + 0.00916533 dGTP + 0.00793966 Mg + 0.00793966 Spermidine + 0.270429 L-Isoleucine + 0.00793966 5-Methyltetrahydrofolate + 0.00916533 dCTP + 0.0177125 TTP + 0.00793966 Siroheme + 0.00180606 Bactoprenyl diphosphate + 0.00793966 Fe2+ + 0.00793966 fe3 + 0.00180606 tcam + 0.00793966 ACP + 0.00793966 2-Demethylmenaquinone 8 + 0.00793966 Menaquinone 8 + 0.00858713 phosphatidylethanolamine dioctadecanoyl + 0.00858713 Phosphatidylglycerol dioctadecanoyl + 0.00793966 Ubiquinone-8 + 0.00180606 Peptidoglycan polymer (n subunits) + 0.00180606 glycerol teichoic acid (n=45), linked, unsubstituted + 0.00180606 glycerol teichoic acid (n=45), linked, D-ala substituted + 0.00180606 glycerol teichoic acid (n=45), linked, glucose substituted + 0.00858713 Diisoheptadecanoylphosphatidylethanolamine + 0.00858713 Dianteisoheptadecanoylphosphatidylethanolamine + 0.00858713 Diisoheptadecanoylphosphatidylglycerol + 0.00858713 Dianteisoheptadecanoylphosphatidylglycerol + 0.00180606 Stearoyllipoteichoic acid (n=24), linked, unsubstituted + 0.00180606 Isoheptadecanoyllipoteichoic acid (n=24), linked, unsubstituted + 0.00180606 Anteisoheptadecanoyllipoteichoic acid (n=24), linked, unsubstituted + 0.00180606 Stearoyllipoteichoic acid (n=24), linked, glucose substituted + 0.00180606 Isoheptadecanoyllipoteichoic acid (n=24), linked, glucose substituted + 0.00180606 Anteisoheptadecanoyllipoteichoic acid (n=24), linked, glucose substituted + 0.00180606 Stearoyllipoteichoic acid (n=24), linked, N-acetyl-D-glucosamine + 0.00180606 Isoheptadecanoyllipoteichoic acid (n=24), linked, N-acetyl-D-glucosamine + 0.00180606 Anteisoheptadecanoyllipoteichoic acid (n=24), linked, N-acetyl-D-glucosamine + 0.00180606 Stearoyllipoteichoic acid (n=24), linked, D-alanine substituted + 0.00180606 Isoheptadecanoyllipoteichoic acid (n=24), linked, D-alanine substituted + 0.00180606 Anteisoheptadecanoyllipoteichoic acid (n=24), linked, D-alanine substituted + 0.00858713 Stearoylcardiolipin (B. subtilis) + 0.00858713 Isoheptadecanoylcardiolipin (B. subtilis) + 0.00858713 Anteisoheptadecanoylcardiolipin (B. subtilis) + Protein biosynthesis + DNA replication + RNA transcription => 45.354 H2O + 41.257 ADP + 41.2491 Phosphate + 0.184902 PPi + 0.00793966 Dimethylbenzimidazole + 0.00793966 Cobinamide + Biomass + 0.00793966 apo-ACP + 0.00722423 Peptidoglycan polymer (n-1 subunits)  (cytosol)

7. Peptidoglycan subunit synthesis
   Undecaprenyl-diphospho-N-acetylmuramoyl--N-acetylglucosamine-L-ala-D-glu-meso-2-6-diaminopimeloyl-D-ala-D-ala + Peptidoglycan polymer (n-1 subunits) <=> Bactoprenyl diphosphate + Peptidoglycan polymer (n subunits)  (cytosol)
   Genes: 575605_._3_._peg_._1326 or 575605_._3_._peg_._140

8. Teichoic acid (unsubstituted) export, EC 3.6.3.40
   Prenol-45n teichoic acid + Peptidoglycan polymer (n-1 subunits) => H+ + Undecaprenylphosphate + glycerol teichoic acid (n=45), linked, unsubstituted  (cytosol)

9. Teichoic acid (D-alanine substituted) export, EC 3.6.3.40
   Prenol-45n teichoic acid-alanine substituted + Peptidoglycan polymer (n-1 subunits) => H+ + Undecaprenylphosphate + glycerol teichoic acid (n=45), linked, D-ala substituted  (cytosol)

10. Teichoic acid (glucose substituted) export, EC 3.6.3.40
   Prenol-45n teichoic acid-glucose substituted + Peptidoglycan polymer (n-1 subunits) => H+ + Undecaprenylphosphate + glycerol teichoic acid (n=45), linked, glucose substituted  (cytosol)

11. aminopeptidase, EC 3.4.13.18
   H2O + gly-asp-L <=> Glycine + L-Aspartate  (cytosol)
   Genes: 575605_._3_._peg_._513 or 575605_._3_._peg_._319

12. Gly-Phe aminopeptidase, EC 3.4.11.2
   H2O + Gly-Phe <=> Glycine + L-Phenylalanine  (cytosol)
   Genes: 575605_._3_._peg_._513 or 575605_._3_._peg_._319

13. aminopeptidase, EC 3.4.13.18
   H2O + L-alanylglycine <=> Glycine + L-Alanine  (cytosol)
   Genes: 575605_._3_._peg_._513 or 575605_._3_._peg_._319

14. Gly-Try aminopeptidase, EC 3.4.11.2
   H2O + Gly-Tyr <=> Glycine + L-Tyrosine  (cytosol)
   Genes: 575605_._3_._peg_._513 or 575605_._3_._peg_._319

15. aminopeptidase, EC 3.4.13.18
   H2O + Gly-Gln <=> Glycine + L-Glutamine  (cytosol)
   Genes: 575605_._3_._peg_._513 or 575605_._3_._peg_._319

16. Gly-Cys aminopeptidase, EC 3.4.11.2
   H2O + Gly-Cys <=> Glycine + L-Cysteine  (cytosol)
   Genes: 575605_._3_._peg_._513 or 575605_._3_._peg_._319

17. methionyl aminopeptidase
   H2O + gly-glu-L <=> L-Glutamate + Glycine  (cytosol)
   Genes: 575605_._3_._peg_._513 or 575605_._3_._peg_._319

18. 10-Formyltetrahydrofolate:L-glutamate ligase (ADP-forming), EC 6.3.2.12, 6.3.2.17
   ATP + L-Glutamate + 10-Formyltetrahydrofolate => ADP + Phosphate + H+ + 10-Formyl-THF-L-glutamate  (cytosol)
   Genes: 575605_._3_._peg_._642 and 575605_._3_._peg_._642

19. methionyl aminopeptidase
   H2O + ala-L-glu-L <=> L-Glutamate + L-Alanine  (cytosol)
   Genes: 575605_._3_._peg_._513 or 575605_._3_._peg_._319

20. 4-Hydroxy-L-glutamate:2-oxoglutarate aminotransferase, EC 2.6.1.23
   2-Oxoglutarate + 4-Hydroxy-L-glutamate <=> L-Glutamate + 4-Hydroxy-2-oxoglutarate  (cytosol)
   Genes: 575605_._3_._peg_._751

21. ATP:L-glutamate 1-phosphotransferase, EC 2.7.2.13
   ATP + L-Glutamate + H+ <=> ADP + L-Glutamyl 1-phosphate  (cytosol)
   Genes: 575605_._3_._peg_._433

22. methionyl aminopeptidase
   H2O + ala-L-Thr-L <=> L-Alanine + L-Threonine  (cytosol)
   Genes: 575605_._3_._peg_._513 or 575605_._3_._peg_._319

23. aminopeptidase, EC 3.4.13.18
   H2O + Ala-Gln <=> L-Alanine + L-Glutamine  (cytosol)
   Genes: 575605_._3_._peg_._513 or 575605_._3_._peg_._319

24. aminopeptidase, EC 3.4.13.18
   H2O + ala-L-asp-L <=> L-Alanine + L-Aspartate  (cytosol)
   Genes: 575605_._3_._peg_._513 or 575605_._3_._peg_._319

25. aminopeptidase, EC 3.4.13.18
   H2O + Ala-His <=> L-Alanine + L-Histidine  (cytosol)
   Genes: 575605_._3_._peg_._513 or 575605_._3_._peg_._319

26. methionyl aminopeptidase
   H2O + H+ + met-L-ala-L <=> L-Alanine + L-Methionine  (cytosol)
   Genes: 575605_._3_._peg_._513 or 575605_._3_._peg_._319

27. aminopeptidase, EC 3.4.13.18
   H2O + Gly-Met <=> Glycine + L-Methionine  (cytosol)
   Genes: 575605_._3_._peg_._513 or 575605_._3_._peg_._319

28. Gly-Leu aminopeptidase, EC 3.4.11.2
   H2O + Gly-Leu <=> Glycine + L-Leucine  (cytosol)
   Genes: 575605_._3_._peg_._513 or 575605_._3_._peg_._319

29. Glycodeoxycholate amidohydrolase, EC 3.5.1.24
   H2O + Glycodeoxycholate <=> Glycine + Deoxycholate  (cytosol)
   Genes: 575605_._3_._peg_._1224

30. methionyl aminopeptidase
   H2O + gly-asn-L <=> Glycine + L-Asparagine  (cytosol)
   Genes: 575605_._3_._peg_._513 or 575605_._3_._peg_._319

31. Taurodeoxycholate amidohydrolase, EC 3.5.1.24
   H2O + Taurodeoxycholate <=> Taurine + Deoxycholate  (cytosol)
   Genes: 575605_._3_._peg_._1224

32. thiazole phosphate synthesis
   ATP + L-Tyrosine + L-Cysteine + 1-deoxy-D-xylulose5-phosphate => H2O + CO2 + PPi + AMP + L-Alanine + 2 H+ + 4-Methyl-5--2-phosphoethyl-thiazole + 4-Hydroxy-benzylalcohol  (cytosol)
   Genes: 575605_._3_._peg_._669

33. ATP:D-ribose-5-phosphate 1-phosphotransferase, EC 2.7.1.18
   ATP + H+ + ribose-5-phosphate <=> ADP + Ribose 1,5-bisphosphate  (cytosol)
   Genes: 575605_._3_._peg_._615

34. isohexadecanoyl-phosphatidate cytidylyltransferase, EC 2.7.7.41
   CTP + 1,2-diisohexadecanoyl-sn-glycerol 3-phosphate <=> PPi + H+ + CDP-1,2-diisohexadecanoylglycerol  (cytosol)
   Genes: 575605_._3_._peg_._249

35. isohexadecanoyl-CDPdiacylglycerol:sn-glycerol-3-phosphate 3-phosphatidyltransferase, EC 2.7.8.5
   Glycerol-3-phosphate + CDP-1,2-diisohexadecanoylglycerol <=> CMP + Diisohexadecanoylphosphatidylglycerophosphate  (cytosol)
   Genes: 575605_._3_._peg_._465

36. rxn03463, EC 2.4.99.8
   CMP-N-acetylneuraminate + GT1a <=> CMP + H+ + GQ1  (cytosol)
   Genes: 575605_._3_._peg_._312

37. ATP:nucleoside-phosphate phosphotransferase, EC 2.7.4.4
   ATP + Nucleoside phosphate <=> ADP + NDP  (cytosol)
   Genes: 575605_._3_._peg_._308

38. CDP-diacylglycerol synthetase (n-C14:1), EC 2.7.7.41
   CTP + 1,2-ditetradec-7-enoyl-sn-glycerol 3-phosphate <=> PPi + H+ + CDP-1,2-ditetradec-7-enoylglycerol  (cytosol)
   Genes: 575605_._3_._peg_._249

39. Phosphatidylglycerol synthase (n-C14:1), EC 2.7.8.5
   Glycerol-3-phosphate + CDP-1,2-ditetradec-7-enoylglycerol <=> CMP + Phosphatidylglycerophosphate ditetradec-7-enoyl  (cytosol)
   Genes: 575605_._3_._peg_._465

40. Glycerophosphodiester phosphodiesterase (Glycerophosphoglycerol), EC 3.1.4.46
   H2O + Glycerophosphoglycerol <=> H+ + Glycerol-3-phosphate + Glycerol  (cytosol)
   Genes: 575605_._3_._peg_._1281

41. isopentadecanoyl-CDPdiacylglycerol:sn-glycerol-3-phosphate 3-phosphatidyltransferase, EC 2.7.8.5
   Glycerol-3-phosphate + CDP-1,2-diisopentadecanoylglycerol <=> CMP + Diisopentadecanoylphosphatidylglycerophosphate  (cytosol)
   Genes: 575605_._3_._peg_._465

42. anteisopentadecanoyl-CDPdiacylglycerol:sn-glycerol-3-phosphate 3-phosphatidyltransferase, EC 2.7.8.5
   Glycerol-3-phosphate + CDP-1,2-dianteisopentadecanoylglycerol <=> CMP + Dianteisopentadecanoylphosphatidylglycerophosphate  (cytosol)
   Genes: 575605_._3_._peg_._465

43. Phosphatidylglycerol synthase (n-C16:0), EC 2.7.8.5
   Glycerol-3-phosphate + CDP-1,2-dihexadecanoylglycerol <=> CMP + Phosphatidylglycerophosphate dihexadecanoyl  (cytosol)
   Genes: 575605_._3_._peg_._465

44. Phosphatidylglycerol synthase (n-C18:1), EC 2.7.8.5
   Glycerol-3-phosphate + CDP-1,2-dioctadec-11-enoylglycerol <=> CMP + Phosphatidylglycerophosphate dioctadec-11-enoyl  (cytosol)
   Genes: 575605_._3_._peg_._465

45. Phosphatidylglycerol synthase (n-C18:0), EC 2.7.8.5
   Glycerol-3-phosphate + CDP-1,2-dioctadecanoylglycerol <=> CMP + Phosphatidylglycerophosphate dioctadecanoyl  (cytosol)
   Genes: 575605_._3_._peg_._465

46. anteisoheptadecanoyl-CDPdiacylglycerol:sn-glycerol-3-phosphate 3-phosphatidyltransferase, EC 2.7.8.5
   Glycerol-3-phosphate + CDP-1,2-dianteisoheptadecanoylglycerol <=> CMP + Dianteisoheptadecanoylphosphatidylglycerophosphate  (cytosol)
   Genes: 575605_._3_._peg_._465

47. anteisoheptadecanoyl-Phosphatidylglycerophosphate phosphohydrolase, EC 3.1.3.27
   H2O + Dianteisoheptadecanoylphosphatidylglycerophosphate => Phosphate + H+ + Dianteisoheptadecanoylphosphatidylglycerol  (cytosol)

48. anteisoheptadecanoyl-cardiolipin synthase
   2 Dianteisoheptadecanoylphosphatidylglycerol => Glycerol + Anteisoheptadecanoylcardiolipin (B. subtilis)  (cytosol)

49. Phosphatidylglycerol synthase (n-C14:0), EC 2.7.8.5
   Glycerol-3-phosphate + CDP-1,2-ditetradecanoylglycerol <=> CMP + Phosphatidylglycerophosphate ditetradecanoyl  (cytosol)
   Genes: 575605_._3_._peg_._465

50. isoheptadecanoyl-CDPdiacylglycerol:sn-glycerol-3-phosphate 3-phosphatidyltransferase, EC 2.7.8.5
   Glycerol-3-phosphate + CDP-1,2-diisoheptadecanoylglycerol <=> CMP + Diisoheptadecanoylphosphatidylglycerophosphate  (cytosol)
   Genes: 575605_._3_._peg_._465

51. isoheptadecanoyl-Phosphatidylglycerophosphate phosphohydrolase, EC 3.1.3.27
   H2O + Diisoheptadecanoylphosphatidylglycerophosphate => Phosphate + H+ + Diisoheptadecanoylphosphatidylglycerol  (cytosol)

52. isoheptadecanoyl-cardiolipin synthase
   2 Diisoheptadecanoylphosphatidylglycerol => Glycerol + Isoheptadecanoylcardiolipin (B. subtilis)  (cytosol)

53. isotetradecanoyl-CDPdiacylglycerol:sn-glycerol-3-phosphate 3-phosphatidyltransferase, EC 2.7.8.5
   Glycerol-3-phosphate + CDP-1,2-diisotetradecanoylglycerol <=> CMP + Diisotetradecanoylphosphatidylglycerophosphate  (cytosol)
   Genes: 575605_._3_._peg_._465

54. Phosphatidylglycerol synthase (n-C12:0), EC 2.7.8.5
   Glycerol-3-phosphate + CDP-1,2-didodecanoylglycerol <=> CMP + Phosphatidylglycerophosphate didodecanoyl  (cytosol)
   Genes: 575605_._3_._peg_._465

55. Phosphatidylglycerol synthase (n-C16:1), EC 2.7.8.5
   Glycerol-3-phosphate + CDP-1,2-dihexadec-9-enoylglycerol <=> CMP + Phosphatidylglycerophosphate dihexadec-9-enoyl  (cytosol)
   Genes: 575605_._3_._peg_._465

56. anteisoheptadecanoyl-glycerol-3-phosphate O-acyltransferase, EC 2.3.1.15
   Glycerol-3-phosphate + fa12coa => CoA + 1-anteisoheptadecanoyl-sn-glycerol 3-phosphate  (cytosol)

57. anteisoheptadecanoyl-1-acylglycerol-3-phosphate O-acyltransferase, EC 2.3.1.51
   fa12coa + 1-anteisoheptadecanoyl-sn-glycerol 3-phosphate => CoA + H+ + 1,2-dianteisoheptadecanoyl-sn-glycerol 3-phosphate  (cytosol)

58. anteisoheptadecanoyl-phosphatidate cytidylyltransferase, EC 2.7.7.41
   CTP + 1,2-dianteisoheptadecanoyl-sn-glycerol 3-phosphate <=> PPi + H+ + CDP-1,2-dianteisoheptadecanoylglycerol  (cytosol)
   Genes: 575605_._3_._peg_._249

59. anteisoheptadecanoyl-CDPdiacylglycerol-serine O-phosphatidyltransferase, EC 2.7.8.8
   L-Serine + CDP-1,2-dianteisoheptadecanoylglycerol => CMP + 2 H+ + Dianteisoheptadecanoylphosphatidylserine  (cytosol)

60. anteisoheptadecanoyl-phosphatidylserine decarboxylase, EC 4.1.1.65
   2 H+ + Dianteisoheptadecanoylphosphatidylserine => CO2 + Dianteisoheptadecanoylphosphatidylethanolamine  (cytosol)

61. anteisoheptadecanoyl-Diacylglycerol kinase, EC 2.7.1.107
   ADP + 1,2-dianteisoheptadecanoyl-sn-glycerol 3-phosphate => ATP + 1,2-Dianteisoheptadecanoyl-sn-glycerol  (cytosol)

62. anteisoheptadecanoyl-UDP-glucosyltransferase (monoglucosyl)
   UDP-glucose + 1,2-Dianteisoheptadecanoyl-sn-glycerol => UDP + Monoglucosyl-1,2 dianteisoheptadecanoylglycerol  (cytosol)

63. anteisoheptadecanoyl-UDP-glucosyltransferase (diglucosyl)
   UDP-glucose + Monoglucosyl-1,2 dianteisoheptadecanoylglycerol => UDP + Diglucosyl-1,2 dianteisoheptadecanoylglycerol  (cytosol)

64. anteisoheptadecanoyl-lipoteichoic acid synthesis (n=24), linked, unsubstituted, EC 2.7.8.12
   24 CDPglycerol + Diglucosyl-1,2 dianteisoheptadecanoylglycerol <=> 24 CMP + 24 H+ + Anteisoheptadecanoyllipoteichoic acid (n=24), linked, unsubstituted  (cytosol)
   Genes: 575605_._3_._peg_._1214

65. anteisoheptadecanoyl-lipoteichoic acid synthesis (n=24), linked, glucose substituted, EC 2.4.1.52
   24 UDP-glucose + Anteisoheptadecanoyllipoteichoic acid (n=24), linked, unsubstituted <=> 24 UDP + Anteisoheptadecanoyllipoteichoic acid (n=24), linked, glucose substituted  (cytosol)
   Genes: 575605_._3_._peg_._1217

66. anteisoheptadecanoyl-lipoteichoic acid synthesis (n=24), unlinked, D-alanine substituted
   24 ATP + 24 D-Alanine + Anteisoheptadecanoyllipoteichoic acid (n=24), linked, unsubstituted => 24 PPi + 24 AMP + 48 H+ + Anteisoheptadecanoyllipoteichoic acid (n=24), linked, D-alanine substituted  (cytosol)
   Genes: 575605_._3_._peg_._1168

67. anteisoheptadecanoyl-lipoteichoic acid synthesis (n=24), linked, N-acetylglucosamine substituted, EC 2.7.8.-
   24 UDP-N-acetylglucosamine + Anteisoheptadecanoyllipoteichoic acid (n=24), linked, unsubstituted => 24 UDP + Anteisoheptadecanoyllipoteichoic acid (n=24), linked, N-acetyl-D-glucosamine  (cytosol)

68. Lysophospholipase L2 (2-acylglycerophosphotidate, n-C18:0), EC 3.1.1.5
   2 H+ + Glycerol-3-phosphate + ocdca => H2O + 2-octadecanoyl-sn-glycerol 3-phosphate  (cytosol)

69. Phospholipase A1 (phosphatidate, n-C18:0) (periplasm), EC 3.1.1.32
   H+ + ocdca + 2-octadecanoyl-sn-glycerol 3-phosphate => H2O + 1,2-dioctadecanoyl-sn-glycerol 3-phosphate  (cytosol)

70. CDP-diacylglycerol synthetase (n-C18:0), EC 2.7.7.41
   CTP + 1,2-dioctadecanoyl-sn-glycerol 3-phosphate <=> PPi + H+ + CDP-1,2-dioctadecanoylglycerol  (cytosol)
   Genes: 575605_._3_._peg_._249

71. Phosphatidate phosphatase (n-C18:0), EC 3.1.3.4
   H2O + 1,2-dioctadecanoyl-sn-glycerol 3-phosphate => Phosphate + H+ + 1,2-Diacyl-sn-glycerol dioctadecanoyl  (cytosol)

72. stearoyl-UDP-glucosyltransferase (monoglucosyl)
   UDP-glucose + 1,2-Diacyl-sn-glycerol dioctadecanoyl => UDP + Monoglucosyl-1,2 distearoylglycerol  (cytosol)

73. stearoyl-UDP-glucosyltransferase (diglucosyl)
   UDP-glucose + Monoglucosyl-1,2 distearoylglycerol => UDP + Diglucosyl-1,2 distearoylglycerol  (cytosol)

74. stearoyl-lipoteichoic acid synthesis (n=24), linked, unsubstituted, EC 2.7.8.12
   24 CDPglycerol + Diglucosyl-1,2 distearoylglycerol <=> 24 CMP + 24 H+ + Stearoyllipoteichoic acid (n=24), linked, unsubstituted  (cytosol)
   Genes: 575605_._3_._peg_._1214

75. stearoyl-lipoteichoic acid synthesis (n=24), linked, glucose substituted, EC 2.4.1.52
   24 UDP-glucose + Stearoyllipoteichoic acid (n=24), linked, unsubstituted <=> 24 UDP + Stearoyllipoteichoic acid (n=24), linked, glucose substituted  (cytosol)
   Genes: 575605_._3_._peg_._1217

76. stearoyl-lipoteichoic acid synthesis (n=24), unlinked, D-alanine substituted
   24 ATP + 24 D-Alanine + Stearoyllipoteichoic acid (n=24), linked, unsubstituted => 24 PPi + 24 AMP + 48 H+ + Stearoyllipoteichoic acid (n=24), linked, D-alanine substituted  (cytosol)
   Genes: 575605_._3_._peg_._1168

77. stearoyl-lipoteichoic acid synthesis (n=24), linked, N-acetylglucosamine substituted, EC 2.7.8.-
   24 UDP-N-acetylglucosamine + Stearoyllipoteichoic acid (n=24), linked, unsubstituted => 24 UDP + Stearoyllipoteichoic acid (n=24), linked, N-acetyl-D-glucosamine  (cytosol)

78. isoheptadecanoyl-glycerol-3-phosphate O-acyltransferase, EC 2.3.1.15
   Glycerol-3-phosphate + fa11coa => CoA + 1-isoheptadecanoyl-sn-glycerol 3-phosphate  (cytosol)

79. isoheptadecanoyl-1-acylglycerol-3-phosphate O-acyltransferase, EC 2.3.1.51
   fa11coa + 1-isoheptadecanoyl-sn-glycerol 3-phosphate => CoA + H+ + 1,2-diisoheptadecanoyl-sn-glycerol 3-phosphate  (cytosol)

80. isoheptadecanoyl-phosphatidate cytidylyltransferase, EC 2.7.7.41
   CTP + 1,2-diisoheptadecanoyl-sn-glycerol 3-phosphate <=> PPi + H+ + CDP-1,2-diisoheptadecanoylglycerol  (cytosol)
   Genes: 575605_._3_._peg_._249

81. isoheptadecanoyl-CDPdiacylglycerol-serine O-phosphatidyltransferase, EC 2.7.8.8
   L-Serine + CDP-1,2-diisoheptadecanoylglycerol => CMP + 2 H+ + Diisoheptadecanoylphosphatidylserine  (cytosol)

82. isoheptadecanoyl-phosphatidylserine decarboxylase, EC 4.1.1.65
   2 H+ + Diisoheptadecanoylphosphatidylserine => CO2 + Diisoheptadecanoylphosphatidylethanolamine  (cytosol)

83. isoheptadecanoyl-Diacylglycerol kinase, EC 2.7.1.107
   ADP + 1,2-diisoheptadecanoyl-sn-glycerol 3-phosphate => ATP + 1,2-Diisoheptadecanoyl-sn-glycerol  (cytosol)

84. isoheptadecanoyl-UDP-glucosyltransferase (monoglucosyl)
   UDP-glucose + 1,2-Diisoheptadecanoyl-sn-glycerol => UDP + Monoglucosyl-1,2 diisoheptadecanoylglycerol  (cytosol)

85. isoheptadecanoyl-UDP-glucosyltransferase (diglucosyl)
   UDP-glucose + Monoglucosyl-1,2 diisoheptadecanoylglycerol => UDP + Diglucosyl-1,2 diisoheptadecanoylglycerol  (cytosol)

86. isoheptadecanoyl-lipoteichoic acid synthesis (n=24), linked, unsubstituted, EC 2.7.8.12
   24 CDPglycerol + Diglucosyl-1,2 diisoheptadecanoylglycerol <=> 24 CMP + 24 H+ + Isoheptadecanoyllipoteichoic acid (n=24), linked, unsubstituted  (cytosol)
   Genes: 575605_._3_._peg_._1214

87. isoheptadecanoyl-lipoteichoic acid synthesis (n=24), linked, glucose substituted, EC 2.4.1.52
   24 UDP-glucose + Isoheptadecanoyllipoteichoic acid (n=24), linked, unsubstituted <=> 24 UDP + Isoheptadecanoyllipoteichoic acid (n=24), linked, glucose substituted  (cytosol)
   Genes: 575605_._3_._peg_._1217

88. isoheptadecanoyl-lipoteichoic acid synthesis (n=24), unlinked, D-alanine substituted
   24 ATP + 24 D-Alanine + Isoheptadecanoyllipoteichoic acid (n=24), linked, unsubstituted => 24 PPi + 24 AMP + 48 H+ + Isoheptadecanoyllipoteichoic acid (n=24), linked, D-alanine substituted  (cytosol)
   Genes: 575605_._3_._peg_._1168

89. isoheptadecanoyl-lipoteichoic acid synthesis (n=24), linked, N-acetylglucosamine substituted, EC 2.7.8.-
   24 UDP-N-acetylglucosamine + Isoheptadecanoyllipoteichoic acid (n=24), linked, unsubstituted => 24 UDP + Isoheptadecanoyllipoteichoic acid (n=24), linked, N-acetyl-D-glucosamine  (cytosol)

90. quinone reductase, EC 1.6.5.2, 1.6.5.3
   NADH + H+ + 2-Demethylmenaquinone 8 => NAD + 2-Demethylmenaquinol 8  (cytosol)
   Genes: 575605_._3_._peg_._1310

91. rxn03185, EC 2.4.99.8
   CMP-N-acetylneuraminate + GD1a <=> CMP + H+ + GT1b  (cytosol)
   Genes: 575605_._3_._peg_._312

92. ATP:sedoheptulose 1-phosphotransferase, EC 2.7.1.3
   ATP + Volemulose <=> ADP + Sedoheptulose 1-phosphate  (cytosol)
   Genes: 575605_._3_._peg_._1373

93. reduced-riboflavin:NAD+ oxidoreductase, EC 1.5.1.30, 1.5.1.41
   NADH + 2 H+ + Riboflavin <=> NAD + Reduced riboflavin  (cytosol)
   Genes: 575605_._3_._peg_._315

94. NAD kinase (dTTP), EC 2.7.1.23
   NAD + TTP <=> NADP + H+ + dTDP  (cytosol)
   Genes: 575605_._3_._peg_._483

95. methionyl aminopeptidase
   H2O + gly-pro-L => Glycine + L-Proline  (cytosol)
   Genes: 575605_._3_._peg_._513 or 575605_._3_._peg_._319

96. isotetradecanoyl-phosphatidate cytidylyltransferase, EC 2.7.7.41
   CTP + 1,2-diisotetradecanoyl-sn-glycerol 3-phosphate <=> PPi + H+ + CDP-1,2-diisotetradecanoylglycerol  (cytosol)
   Genes: 575605_._3_._peg_._249

97. lactate oxidation, EC 1.1.2.3
   L-Lactate + Ubiquinone-8 => Pyruvate + Ubiquinol-8  (cytosol)
   Genes: 575605_._3_._peg_._203

98. Citramalyl-CoA hydro-lyase, EC 4.2.1.56
   Citramalyl-CoA <=> H2O + Itaconyl-CoA  (cytosol)
   Genes: 575605_._3_._peg_._769

99. Biuret amidohydrolase, EC 3.5.1.84
   H2O + H+ + Biuret <=> CO2 + NH3 + Urea  (cytosol)
   Genes: 575605_._3_._peg_._1317 or 575605_._3_._peg_._681

100. Undecaprenyl-diphospho-N-acetylmuramoyl-(N-acetylglucosamine)-, EC 6.3.1.2
   ATP + NH3 + Undecaprenyl-diphospho-N-acetylmuramoyl-(N-acetylglucosamine)-L-alanyl-D-glutamyl-L-lysyl-D-alanyl-D-alanine => ADP + Phosphate + H+ + Undecaprenyl-diphospho-N-acetylmuramoyl-(N-acetylglucosamine)-L-alanyl-D-glutaminyl-L-lysyl-D-alanyl-D-alanine  (cytosol)
   Genes: 575605_._3_._peg_._590

101. guanylate kinase (GMP:dATP)
   H+ + dATP + GMP <=> GDP + dADP  (cytosol)
   Genes: 575605_._3_._peg_._308

102. rxn03282, EC 1.1.1.1
   NAD + 5beta-Cholestane-3alpha,7alpha,26-triol <=> NADH + H+ + 3alpha,7alpha-Dihydroxy-5beta-cholestan-26-al  (cytosol)
   Genes: 575605_._3_._peg_._557 or 575605_._3_._peg_._558 or 575605_._3_._peg_._559 or 575605_._3_._peg_._750

103. Isomaltose 6-alpha-D-glucanohydrolase, EC 3.2.1.10
   H2O + Brachiose => 2 D-Glucose  (cytosol)
   Genes: 575605_._3_._peg_._1190

104. Maltodextrin glucosidase (maltopentaose)
   H2O + Maltopentaose <=> D-Glucose + Maltotetraose  (cytosol)
   Genes: 575605_._3_._peg_._1190

105. Maltodextrin glucosidase (maltohexaose)
   H2O + Maltohexaose <=> D-Glucose + Maltopentaose  (cytosol)
   Genes: 575605_._3_._peg_._1190

106. Maltodextrin glucosidase (maltotetraose)
   H2O + Maltotetraose <=> D-Glucose + Amylotriose  (cytosol)
   Genes: 575605_._3_._peg_._1190

107. D-glucose aldose-ketose-isomerase, EC 5.3.1.5
   D-Glucose <=> D-Fructose  (cytosol)
   Genes: 575605_._3_._peg_._610

108. ATP:D-fructose 6-phosphotransferase, EC 2.7.1.1, 2.7.1.4
   ATP + D-Fructose <=> ADP + H+ + D-fructose-6-phosphate  (cytosol)
   Genes: 575605_._3_._peg_._1441

109. ITP:D-fructose-6-phosphate 1-phosphotransferase, EC 2.7.1.11
   ITP + D-fructose-6-phosphate <=> H+ + IDP + D-fructose-1,6-bisphosphate  (cytosol)
   Genes: 575605_._3_._peg_._1145 or 575605_._3_._peg_._1146

110. UTP:D-fructose-6-phosphate 1-phosphotransferase, EC 2.7.1.11
   UTP + D-fructose-6-phosphate <=> UDP + H+ + D-fructose-1,6-bisphosphate  (cytosol)
   Genes: 575605_._3_._peg_._1145 or 575605_._3_._peg_._1146

111. ADP:D-fructose-6-phosphate 1-phosphotransferase, EC 2.7.1.146
   ADP + D-fructose-6-phosphate <=> AMP + 2 H+ + D-fructose-1,6-bisphosphate  (cytosol)
   Genes: 575605_._3_._peg_._1051 or 575605_._3_._peg_._532 or 575605_._3_._peg_._777

112. CTP:D-fructose-6-phosphate 1-phosphotransferase, EC 2.7.1.11
   CTP + D-fructose-6-phosphate <=> H+ + CDP + D-fructose-1,6-bisphosphate  (cytosol)
   Genes: 575605_._3_._peg_._1145 or 575605_._3_._peg_._1146

113. D-mannose-6-phosphate aldose-ketose-isomerase, EC 5.3.1.8
   D-mannose-6-phosphate <=> D-fructose-6-phosphate  (cytosol)
   Genes: 575605_._3_._peg_._598